One subsystem of AGORA2 Staphylococcus aureus subsp aureus CIG1769, a genome-scale metabolic model of Staphylococcus aureus subsp aureus CIG1769, version 2.01: 9 reactions and 8 genes.

- H2O + Lactose 6-phosphate <=> 6-Phospho-D-galactose + D-glucose in the cytosol. 6-phospho-beta-galactosidase (EC 3.2.1.85), no gene assigned.
- H2O + Lactose 6-phosphate <=> 6-Phospho-D-galactose + beta D-glucose in the cytosol. 6-phospho-beta-galactosidase (EC 3.2.1.85), encoded by DH39_RS05145. MetaNetX MNXR59466.
- 6-Phospho-D-galactose <=> D-Tagatose 6-phosphate in the cytosol. galactose-6-phosphate isomerase (EC 5.3.1.26), encoded by DH39_RS18375 or DH39_RS18370. MetaNetX MNXR55526.
- Galactitol 1-phosphate + NAD+ <=> H+ + NADH + D-Tagatose 6-phosphate in the cytosol. Galactitol-1-phosphate dehydrogenase (EC 1.1.1.251), encoded by DH39_RS08750. MetaNetX MNXR2713.
- ATP + D-Galactose => ADP + D-galactopyranose 1-phosphate + H+ in the cytosol. Galactokinase (EC 2.7.1.6), no gene assigned. MetaNetX MNXR32659.
- D-galactopyranose 1-phosphate + UDPglucose <=> D-Glucose 1-phosphate + UDP-D-galactose(2-) in the cytosol. UDPglucose-Hexose-1-Phosphate Uridylyltransferase (EC 2.7.7.12), no gene assigned. KEGG R00955; MetaNetX MNXR105090.
- D-Glucose 1-phosphate + H+ + UTP <=> Diphosphate + UDPglucose in the cytosol. UTP-Glucose-1-Phosphate Uridylyltransferase (EC 2.7.7.9), encoded by DH39_RS06615. MetaNetX MNXR69105.
- UDPglucose <=> UDP-D-galactose(2-) in the cytosol. UDPglucose 4-Epimerase (EC 5.1.3.2), encoded by DH39_RS08185 or DH39_RS08355. KEGG R00291; MetaNetX MNXR105057.
- D-Tagatose 1,6-biphosphate <=> Dihydroxyacetone phosphate + Glyceraldehyde 3-phosphate in the cytosol. Tagatose-bisphosphate aldolase (EC 4.1.2.40), encoded by DH39_RS05160. MetaNetX MNXR51075.

Genes: DH39_RS05145, DH39_RS18375, DH39_RS18370, DH39_RS06615, DH39_RS08750, DH39_RS05160, DH39_RS08185, DH39_RS08355

Subsystem: Galactose metabolism